Pathway: Degradation of aromatic compounds - Polynucleobacter ibericus
KEGG pathway piu01220
Organism: Polynucleobacter ibericus (Prokaryotes > Bacteria > Betaproteobacteria > Polynucleobacter)
The steps and any description are KEGG's general ones. This genome's genes are matched to them by orthology.
Class: Pathway map

Reactions:
* 2-Carboxy-2,5-dihydro-5-oxofuran-2-acetate => 2-Oxo-2,3-dihydrofuran-5-acetate. 2-Carboxy-2,5-dihydro-5-oxofuran-2-acetate <=> 2-Oxo-2,3-dihydrofuran-5-acetate + CO2 (R03470, EC 4.1.1.44). Catalysed by 4-carboxymuconolactone decarboxylase: AOC20_04895.
